iEco1335_W3110 (laurashub/BMI206IndividualProject): Purine and Pyrimidine Biosynthesis
Organism: an organism or community that the file does not name
24 reactions and 22 genes.

1. phosphoribosylaminoimidazole carboxylase (mutase rxn) (r_AIRC3)
   5-amino-1-(5-phospho-D-ribosyl)imidazole-4-carboxylate ⇌ 5-phosphoribosyl-5-carboxyaminoimidazole  (cytosol)
   Genes: ECK0516

2. aspartate carbamoyltransferase (r_ASPCT), EC 2.1.3.2
   L-Aspartate + Carbamoyl phosphate → N-Carbamoyl-L-aspartate + H+ + Phosphate  (cytosol)
   Genes: ECK4239 and ECK4240

3. dihydroorotase (r_DHORTS), EC 3.5.2.3
   (S)-Dihydroorotate + H2O ⇌ N-Carbamoyl-L-aspartate + H+  (cytosol)
   Genes: ECK1047

4. CTP synthase (glutamine) (r_CTPS2), EC 6.3.4.2
   ATP + L-Glutamine + H2O + UTP → ADP + CTP + L-Glutamate + 2 H+ + Phosphate  (cytosol)
   Genes: ECK2774

5. dihydoorotic acid dehydrogenase (quinone8) (r_DHORD2), EC 1.3.3.1
   (S)-Dihydroorotate + Ubiquinone-8 → Orotate + Ubiquinol-8  (cytosol)
   Genes: ECK0936

6. orotate phosphoribosyltransferase (r_ORPT), EC 2.4.2.10
   Orotidine 5'-phosphate + Diphosphate ⇌ Orotate + 5-Phospho-alpha-D-ribose 1-diphosphate  (cytosol)
   Genes: ECK3632

7. glutamine phosphoribosyldiphosphate amidotransferase (r_GLUPRT), EC 2.4.2.14
   L-Glutamine + H2O + 5-Phospho-alpha-D-ribose 1-diphosphate → L-Glutamate + Diphosphate + 5-Phospho-beta-D-ribosylamine  (cytosol)
   Genes: ECK2306

8. phosphoribosylglycinamide synthase (r_PRAGSR), EC 6.3.4.13
   ATP + Glycine + 5-Phospho-beta-D-ribosylamine ⇌ ADP + N1-(5-Phospho-D-ribosyl)glycinamide + H+ + Phosphate  (cytosol)
   Genes: ECK3997

9. phosphoribosylglycinamide formyltransferase (r_GARFT), EC 2.1.2.2
   10-Formyltetrahydrofolate + N1-(5-Phospho-D-ribosyl)glycinamide ⇌ N2-Formyl-N1-(5-phospho-D-ribosyl)glycinamide + H+ + 5,6,7,8-Tetrahydrofolate  (cytosol)
   Genes: ECK2496

10. phosphoribosylformylglycinamidine synthase (r_PRFGS), EC 6.3.5.3
   ATP + N2-Formyl-N1-(5-phospho-D-ribosyl)glycinamide + L-Glutamine + H2O → ADP + 2-(Formamido)-N1-(5-phospho-D-ribosyl)acetamidine + L-Glutamate + H+ + Phosphate  (cytosol)
   Genes: ECK2555

11. phosphoribosylaminoimidazole synthase (r_PRAIS), EC 6.3.3.1
   ATP + 2-(Formamido)-N1-(5-phospho-D-ribosyl)acetamidine → ADP + 5-amino-1-(5-phospho-D-ribosyl)imidazole + 2 H+ + Phosphate  (cytosol)
   Genes: ECK2495

12. phosphoribosylaminoimidazole carboxylase (r_AIRC2)
   5-amino-1-(5-phospho-D-ribosyl)imidazole + ATP + Bicarbonate → 5-phosphoribosyl-5-carboxyaminoimidazole + ADP + H+ + Phosphate  (cytosol)
   Genes: ECK0515

13. phosphoribosylaminoimidazolecarboxamide formyltransferase (r_AICART), EC 2.1.2.3
   10-Formyltetrahydrofolate + 5-Amino-1-(5-Phospho-D-ribosyl)imidazole-4-carboxamide ⇌ 5-Formamido-1-(5-phospho-D-ribosyl)imidazole-4-carboxamide + 5,6,7,8-Tetrahydrofolate  (cytosol)
   Genes: ECK3998

14. IMP cyclohydrolase (r_IMPC), EC 3.5.4.10
   H2O + IMP ⇌ 5-Formamido-1-(5-phospho-D-ribosyl)imidazole-4-carboxamide  (cytosol)
   Genes: ECK3998

15. GAR transformylase-T (r_GART)
   ATP + Formate + N1-(5-Phospho-D-ribosyl)glycinamide → ADP + N2-Formyl-N1-(5-phospho-D-ribosyl)glycinamide + H+ + Phosphate  (cytosol)
   Genes: ECK1850

16. dihydroorotic acid (menaquinone-8) (r_DHORD5), EC 1.3.3.1
   (S)-Dihydroorotate + Menaquinone 8 → Menaquinol 8 + Orotate  (cytosol)
   Genes: ECK0936

17. orotidine-5'-phosphate decarboxylase (r_OMPDC), EC 4.1.1.23
   H+ + Orotidine 5'-phosphate → CO2 + UMP  (cytosol)
   Genes: ECK1276

18. phosphoribosylaminoimidazolesuccinocarboxamide synthase (r_PRASCSI), EC 6.3.2.6
   5-amino-1-(5-phospho-D-ribosyl)imidazole-4-carboxylate + L-Aspartate + ATP → (S)-2-[5-Amino-1-(5-phospho-D-ribosyl)imidazole-4-carboxamido]succinate + ADP + H+ + Phosphate  (cytosol)
   Genes: NONE

19. adenylosuccinate lyase (r_ADSL2R), EC 4.3.2.2
   (S)-2-[5-Amino-1-(5-phospho-D-ribosyl)imidazole-4-carboxamido]succinate ⇌ 5-Amino-1-(5-Phospho-D-ribosyl)imidazole-4-carboxamide + Fumarate  (cytosol)
   Genes: ECK1117

20. adenylsuccinate lyase (r_ADSL1R), EC 4.3.2.2
   N6-(1,2-Dicarboxyethyl)-AMP ⇌ AMP + Fumarate  (cytosol)
   Genes: ECK1117

21. adenylosuccinate synthase (r_ADSS), EC 6.3.4.4
   L-Aspartate + GTP + IMP → N6-(1,2-Dicarboxyethyl)-AMP + GDP + 2 H+ + Phosphate  (cytosol)
   Genes: ECK4173

22. GMP reductase (r_GMPR), EC 1.7.1.7
   GMP + 2 H+ + Nicotinamide adenine dinucleotide phosphate - reduced → IMP + Nicotinamide adenine dinucleotide phosphate + Ammonium  (cytosol)
   Genes: ECK0104

23. IMP dehydrogenase (r_IMPD), EC 1.1.1.205
   H2O + IMP + Nicotinamide adenine dinucleotide → H+ + Nicotinamide adenine dinucleotide - reduced + Xanthosine 5'-phosphate  (cytosol)
   Genes: ECK2504

24. GMP synthase (r_GMPS2), EC 6.3.5.2
   ATP + L-Glutamine + H2O + Xanthosine 5'-phosphate → AMP + L-Glutamate + GMP + 2 H+ + Diphosphate  (cytosol)
   Genes: ECK2503